TBepimetabat4163Balanced (celawson87/reverseEcology): YgfZ|TCA Cycle|Succinate dehydrogenase|Serine-glyoxylate cycle
Organism: an organism or community that the file does not name
3 reactions and 1 gene.

1. fumarate reductase (rxn08527), EC 1.3.99.1
   Fumarate + Menaquinol 8 <-> Succinate + Menaquinone 8  (cytoplasm)
   Genes: (unknown gene and kb|g.236066.CDS.336) or kb|g.236066.CDS.336

2. fumarate reductase (rxn08528), EC 1.3.99.1
   Fumarate + 2-Demethylmenaquinol 8 <-> Succinate + 2-Demethylmenaquinone 8  (cytoplasm)
   Genes: (unknown gene and kb|g.236066.CDS.336) or kb|g.236066.CDS.336

3. succinate dehydrogenase (irreversible) (rxn09272), EC 1.3.99.1
   Succinate + Ubiquinone-8 <-> Fumarate + Ubiquinol-8  (cytoplasm)
   Genes: (unknown gene and kb|g.236066.CDS.336) or kb|g.236066.CDS.336